AGORA2 Ralstonia pickettii 12D: Pyruvate metabolism
Organism: Ralstonia pickettii 12D
15 reactions and 24 genes.

1. aldehyde dehydrogenase (aminoacetaldehyde, nad[c]), EC 1.2.1.3
   Aminoacetaldehyde + H2O + NAD+ <-> Glycine + 2 H+ + NADH  (cytosol)
   Genes: RPIC12D_RS05170 or RPIC12D_RS10865 or RPIC12D_RS10595 or RPIC12D_RS23110

2. Acetyl-CoA:carbon-dioxide ligase (ADP-forming), EC 6.4.1.2
   Acetyl-CoA + Carboxybiotin-carboxyl-carrier protein -> Holocarboxylase (biotin covalent bound to Lys residue of apoC) + Malonyl-CoA  (cytosol)
   Genes: RPIC12D_RS05540 and RPIC12D_RS09115

3. 2-Oxogluterate synthase, EC 1.2.4.2, 1.8.1.4, 2.3.1.61
   CO2 + NADH + Succinyl-CoA -> 2-Oxoglutarate + CoA + NAD+  (cytosol)
   Genes: RPIC12D_RS05985 or RPIC12D_RS05995 or RPIC12D_RS05990

4. alcohol dehydrogenase (glycerol), EC 1.1.1.1
   D-Glyceraldehyde + H+ + NADH <-> Glycerol + NAD+  (cytosol)
   Genes: RPIC12D_RS07405 or RPIC12D_RS22770 or RPIC12D_RS22095

5. Malic Enzyme (NADP), EC 1.1.1.40
   L-malate + NADP+ -> CO2 + NADPH + Pyruvate  (cytosol)
   Genes: RPIC12D_RS13035 or RPIC12D_RS09770

6. D-Lactate Dehydrogenase, EC 1.1.1.28
   D-lactate + NAD+ <-> H+ + NADH + Pyruvate  (cytosol)
   Genes: RPIC12D_RS15355

7. Methylglyoxal Synthase, EC 4.2.3.3
   Dihydroxyacetone phosphate -> methylglyoxal + phosphate  (cytosol)
   Genes: RPIC12D_RS09995

8. Lactoylglutathione Lyase, EC 4.4.1.5
   Reduced glutathione + methylglyoxal -> (R)-S-lactoylglutathionate(1-)  (cytosol)
   Genes: RPIC12D_RS10660 or RPIC12D_RS02045

9. Hydroxyacylglutathione Hydrolase, EC 3.1.2.6
   H2O + (R)-S-lactoylglutathionate(1-) -> Reduced glutathione + H+ + D-lactate  (cytosol)
   Genes: RPIC12D_RS08720 or RPIC12D_RS10650

10. D-Lactate dehydrogenase irreversible, EC 1.1.2.4, 1.1.2.5
   2 Ferricytochrome c + D-lactate -> 2 Ferrocytochrome C + 2 H+ + Pyruvate  (cytosol)
   Genes: RPIC12D_RS15355

11. D-lactate dehydrogenase, EC 1.1.2.4
   D-lactate + Ubiquinone-8 -> Pyruvate + Ubiquinol-8  (cytosol)
   Genes: RPIC12D_RS15355

12. phosphoenolpyruvate carboxylase, reversible, EC 4.1.1.31
   H+ + Oxaloacetate + phosphate <-> CO2 + H2O + Phosphoenolpyruvate  (cytosol)
   Genes: RPIC12D_RS10895

13. phosphotransacetylase, EC 2.3.1.8
   Acetyl-CoA + phosphate <-> Acetyl phosphate + CoA  (cytosol)
   Genes: RPIC12D_RS22080

14. acetate kinase, EC 2.7.2.1
   Acetate + ATP <-> Acetyl phosphate + ADP  (cytosol)
   Genes: RPIC12D_RS22085

15. acylphosphatase (2), EC 3.6.1.7
   Acetyl phosphate + H2O -> Acetate + H+ + phosphate  (cytosol)
   Genes: RPIC12D_RS16270

Genes: RPIC12D_RS05170, RPIC12D_RS10865, RPIC12D_RS10595, RPIC12D_RS23110, RPIC12D_RS05540, RPIC12D_RS09115, RPIC12D_RS22085, RPIC12D_RS16270, RPIC12D_RS05985, RPIC12D_RS05995, RPIC12D_RS05990, RPIC12D_RS07405, RPIC12D_RS22770, RPIC12D_RS22095, RPIC12D_RS15355, RPIC12D_RS08720, RPIC12D_RS10650, RPIC12D_RS10660, RPIC12D_RS02045, RPIC12D_RS13035, RPIC12D_RS09770, RPIC12D_RS09995, RPIC12D_RS10895, RPIC12D_RS22080